KBase model GCF_000376645.1: Lipopolysaccharide biosynthesis
Organism: Mannheimia haemolytica M42548
18 reactions and 14 genes.
The model file names no subsystems; reactions are grouped by the subsystem or pathway that their identifiers have in BiGG, VMH, KEGG or MetaCyc, so a group may be only a fragment of its pathway.

- H2O + Phosphoenolpyruvate + D-Arabinose5-phosphate => Phosphate + 3-Deoxy-D-manno-octulosonate8-phosphate in the cytosol. phosphoenolpyruvate:D-arabinose-5-phosphate C-(1-carboxyvinyl)transferase (phosphate-hydrolysing, 2-carboxy-2-oxoethyl-forming) (EC 2.5.1.55, 4.1.2.16), encoded by MHH_RS27585.
- H2O + 3-Deoxy-D-manno-octulosonate8-phosphate => Phosphate + KDO in the cytosol. 3-Deoxy-D-manno-octulosonate-8-phosphate 8-phosphohydrolase (EC 3.1.3.45), encoded by MHH_RS14550.
- CTP + KDO => PPi + H+ + CMP-KDO in the cytosol. CTP:3-deoxy-D-manno-octulosonate cytidylyltransferase (EC 2.7.7.38), encoded by MHH_RS27170.
- CMP-KDO + KDO-lipid IV(A) <=> CMP + H+ + kdo2-lipid iva in the cytosol. CMP-3-deoxy-D-manno-oct-2-ulosonate:(KDO)-lipid IVA 3-deoxy-D-manno-oct-2-ulosonate transferase (EC 2.4.99.13), encoded by MHH_RS26495.
- kdo2-lipid iva + Dodecanoyl-ACP => Lauroyl-KDO2-lipid IV(A) + ACP in the cytosol. Endotoxin Synthesis (lauroyl transferase) (EC 2.3.1.-, 2.3.1.241), encoded by MHH_RS20000 and MHH_RS20520.
- Lauroyl-KDO2-lipid IV(A) + Myristoyl-ACP => kdo2-lipid a + ACP in the cytosol. Endotoxin Synthesis (myristoyl transferase) (EC 2.3.1.-), no gene assigned.
- CMP-KDO + Lipid IV(A) <=> CMP + H+ + KDO-lipid IV(A) in the cytosol. CMP-3-deoxy-D-manno-oct-2-ulosonate:lipid IVA 3-deoxy-D-manno-oct-2-ulosonate transferase (EC 2.4.99.12), encoded by MHH_RS26495.
- UDP-N-acetylglucosamine + H+ + HMA => UDP-3-O-(beta-hydroxymyristoyl)-N-acetylglucosamine + ACP in the cytosol. (R)-3-Hydroxytetradecanoly-[acyl-carrier-protein]:UDP-N-acetyl-glucosamine 3-O-(3-hydroxytetradecanoyl)transferase (EC 2.3.1.129), encoded by MHH_RS21625.
- H2O + UDP-3-O-(beta-hydroxymyristoyl)-N-acetylglucosamine <=> Acetate + UDP-3-O-(beta-hydroxymyristoyl)-D-glucosamine in the cytosol. UDP-3-O-[(3R)-3-hydroxymyristoyl]-N-acetylglucosamine amidohydrolase (EC 3.5.1.108), encoded by MHH_RS14305.
- UDP-3-O-(beta-hydroxymyristoyl)-D-glucosamine + HMA => UDP-2,3-bis(3-hydroxytetradecanoyl)glucosamine + ACP in the cytosol. (3R)-3-hydroxymyristoyl-[acyl-carrier protein]:UDP-3-O-[(3R)-3-hydroxymyristoyl]-alpha-D-glucosamine N-acetyltransferase (EC 2.3.1.191), encoded by MHH_RS21635.
- UDP-2,3-bis(3-hydroxytetradecanoyl)glucosamine + Lipid X <=> UDP + Lipid A disaccharide in the cytosol. UDP-2,3-bis(3-hydroxytetradecanoyl)glucosamine:2,3-bis-(3-hydroxytetradecanoyl)-alpha-D-glucosaminyl-1-phosphate 2,3-bis(3-hydroxytetradecanoyl)-glucosaminyltransferase (EC 2.4.1.182), encoded by MHH_RS15470.
- ATP + Lipid A disaccharide <=> ADP + H+ + Lipid IV(A) in the cytosol. ATP:2,3,2',3'-tetrakis(3-hydroxytetradecanoyl)-D-glucosaminyl-beta-D-1,6-glucosaminyl-alpha-phosphate 4-O'-phosphotransferase (EC 2.7.1.130), encoded by MHH_RS19800.
- H2O + UDP-2,3-bis(3-hydroxytetradecanoyl)glucosamine => 2 H+ + UMP + Lipid X in the cytosol. UDP-2,3-bis[(3R)-3-hydroxymyristoyl]-alpha-D-glucosamine 2,3-bis[(3R)-3-hydroxymyristoyl]-beta-D-glucosaminyl 1-phosphate phosphohydrolase (EC 3.6.1.54), encoded by MHH_RS15310.
- Sedoheptulose7-phosphate => D-Glycero-D-manno-heptose7-phosphate in the cytosol. D-glycero-beta-D-manno-heptose-7-phosphate aldose-ketose-isomerase (EC 5.3.1.28), no gene assigned.
- ATP + D-Glycero-D-manno-heptose7-phosphate => ADP + H+ + D-Glycero-D-manno-heptose1-7-bisphosphate in the cytosol. ATP:D-glycero-beta-D-manno-heptose 7-phosphate 1-phosphotransferase (EC 2.7.1.167), no gene assigned.
- H2O + D-Glycero-D-manno-heptose1-7-bisphosphate => Phosphate + D-Glycero-D-manno-heptose1-phosphate in the cytosol. D-glycero-beta-D-manno-heptose 1,7-bisphosphate 7-phosphohydrolase (EC 3.1.3.82), encoded by MHH_RS20980.
- ATP + D-Glycero-D-manno-heptose1-phosphate => PPi + ADP-D-glycero-D-manno-heptose in the cytosol. ATP:D-glycero-beta-D-manno-heptose 1-phosphate adenylyltransferase (EC 2.7.7.70), no gene assigned.
- ADP-D-glycero-D-manno-heptose <=> ADP-L-glycero-D-manno-heptose in the cytosol. ADP-D-glycero-D-manno-heptose 6-epimerase (EC 5.1.3.20), encoded by MHH_RS15770.